Cardiolipin Biosynthesis CL(20:3(11Z,14Z,17Z)/20:4(5Z,8Z,11Z,14Z)/14:0/18:2(9Z,12Z)) (SMP0335913)

Organism: Mus musculus
Category: Metabolite Pathway / Metabolic

Description:
Cardiolipin (CL) is an important component of the inner mitochondrial membrane where it constitutes about 20% of the total lipid composition. It is essential for the optimal function of numerous enzymes that are involved in mitochondrial energy metabolism (Wikipedia). Cardiolipin biosynthesis occurs mainly in the mitochondria, but there also exists an alternative synthesis route for CDP-diacylglycerol that takes place in the endoplasmic reticulum. This second route may supplement this pathway. All membrane-localized enzymes are coloured dark green in the image. First, dihydroxyacetone phosphate (or glycerone phosphate) from glycolysis is used by the cytosolic enzyme glycerol-3-phosphate dehydrogenase [NAD(+)] to synthesize sn-glycerol 3-phosphate. Second, the mitochondrial outer membrane enzyme glycerol-3-phosphate acyltransferase esterifies an acyl-group to the sn-1 position of sn-glycerol 3-phosphate to form 1-acyl-sn-glycerol 3-phosphate (lysophosphatidic acid or LPA). Third, the enzyme 1-acyl-sn-glycerol-3-phosphate acyltransferase converts LPA into phosphatidic acid (PA or 1,2-diacyl-sn-glycerol 3-phosphate) by esterifying an acyl-group to the sn-2 position of the glycerol backbone. PA is then transferred to the inner mitochondrial membrane to continue cardiolipin synthesis. Fourth, magnesium-dependent phosphatidate cytidylyltransferase catalyzes the conversion of PA into CDP-diacylglycerol. Fifth, CDP-diacylglycerol--glycerol-3-phosphate 3-phosphatidyltransferase synthesizes phosphatidylglycerophosphate (PGP). Sixth, phosphatidylglycerophosphatase and protein-tyrosine phosphatase dephosphorylates PGP to form phosphatidylglycerol (PG). Last, cardiolipin synthase catalyzes the synthesis of cardiolipin by transferring a phosphatidyl group from a second CDP-diacylglycerol to PG. It requires a divalent metal cation cofactor.

References:
PMID 3027100, PMID 3755721, PMID 3015943, PMID 1721057, PMID 16682971, PMID 16141072